A KEGG organism pathway
Organism: Colwellia sp. Arc7-D (Prokaryotes > Bacteria > other Gammaproteobacteria > Colwellia)
Genes are placed on KEGG's reference pathway by orthology. The organism may not use every step.
Only part of this genome's gene assignments is listed here.

[Reactions]
- Benzoyl phosphate => Benzoate. Benzoyl phosphate + H2O <=> Benzoate + Orthophosphate (R01421, EC 3.6.1.7). Catalysed by acylphosphatase: DBO93_11225.

Name of this pathway: Aminobenzoate degradation - Colwellia sp. Arc7-D
KEGG pathway cola00627
Class: Metabolism > Xenobiotics biodegradation and metabolism
